SRR9222138.asm1 (Gibbons-Lab/2021_microbiome_course_data): Glycerophospholipid metabolism
Organism: an organism or community that the file does not name
100 reactions and 12 genes.
The model file names no subsystems; reactions are grouped by the subsystem or pathway that their identifiers have in BiGG, VMH, KEGG or MetaCyc, so a group may be only a fragment of its pathway.

1. 2-acyl-glycerophospho-ethanolamine acyltransferase (n-C14:0) (2AGPEAT140)
   2-Acyl-sn-glycero-3-phosphoethanolamine (n-C14:0) + ATP + Tetradecanoate (n-C14:0) -> AMP + Phosphatidylethanolamine (ditetradecanoyl, n-C14:0) + Diphosphate  (cytosol)
   Genes: k141_31_20
   MetaNetX MNXR94758

2. 2-acyl-glycerophospho-ethanolamine acyltransferase (n-C16:0) (2AGPEAT160), EC 2.3.1.40
   2-Acyl-sn-glycero-3-phosphoethanolamine (n-C16:0) + ATP + Hexadecanoate (n-C16:0) -> AMP + Phosphatidylethanolamine (dihexadecanoyl, n-C16:0) + Diphosphate  (cytosol)
   Genes: k141_31_20
   MetaNetX MNXR94760

3. 2-acyl-glycerophospho-ethanolamine acyltransferase (n-C18:0) (2AGPEAT180), EC 2.3.1.40
   2-Acyl-sn-glycero-3-phosphoethanolamine (n-C18:0) + ATP + Octadecanoate (n-C18:0) -> AMP + Phosphatidylethanolamine (dioctadecanoyl, n-C18:0) + Diphosphate  (cytosol)
   Genes: k141_31_20
   MetaNetX MNXR94762

4. 2-acyl-glycerophospho-ethanolamine acyltransferase (n-C18:1) (2AGPEAT181)
   2-Acyl-sn-glycero-3-phosphoethanolamine (n-C18:1) + ATP + Octadecenoate (n-C18:1) -> AMP + Phosphatidylethanolamine (dioctadec-11-enoyl, n-C18:1) + Diphosphate  (cytosol)
   Genes: k141_31_20
   MetaNetX MNXR94763

5. 2-acyl-glycerophospho-glycerol acyltransferase (n-C14:0) (2AGPGAT140)
   2-Acyl-sn-glycero-3-phosphoglycerol (n-C14:0) + ATP + Tetradecanoate (n-C14:0) -> AMP + Phosphatidylglycerol (ditetradecanoyl, n-C14:0) + Diphosphate  (cytosol)
   Genes: k141_31_20
   MetaNetX MNXR94772

6. 2-acyl-glycerophospho-glycerol acyltransferase (n-C16:0) (2AGPGAT160)
   2-Acyl-sn-glycero-3-phosphoglycerol (n-C16:0) + ATP + Hexadecanoate (n-C16:0) -> AMP + Phosphatidylglycerol (dihexadecanoyl, n-C16:0) + Diphosphate  (cytosol)
   Genes: k141_31_20
   MetaNetX MNXR94774

7. Cardiolipin synthase (n-C16:0) (CLPNS160)
   2 Phosphatidylglycerol (dihexadecanoyl, n-C16:0) <-> Cardiolipin (tetrahexadecanoyl, n-C16:0) + Glycerol  (cytosol)
   Genes: k141_77_69
   MetaNetX MNXR96784

8. 2-acyl-glycerophospho-glycerol acyltransferase (n-C18:0) (2AGPGAT180)
   2-Acyl-sn-glycero-3-phosphoglycerol (n-C18:0) + ATP + Octadecanoate (n-C18:0) -> AMP + Phosphatidylglycerol (dioctadecanoyl, n-C18:0) + Diphosphate  (cytosol)
   Genes: k141_31_20
   MetaNetX MNXR94776

9. 2-acyl-glycerophospho-glycerol acyltransferase (n-C18:1) (2AGPGAT181)
   2-Acyl-sn-glycero-3-phosphoglycerol (n-C18:1) + ATP + Octadecenoate (n-C18:1) -> AMP + Phosphatidylglycerol (dioctadec-11-enoyl, n-C18:1) + Diphosphate  (cytosol)
   Genes: k141_31_20
   MetaNetX MNXR94777

10. Acyl-(acyl carrier protein):phosphate acyltransferase (C12:0) (ACPPAT120)
   Dodecanoyl-ACP (n-C12:0ACP) + H+ + Phosphate -> Acyl carrier protein + Dodecanoly-phosphate (n-C12:0)  (cytosol)
   Genes: k141_99_28
   MetaNetX MNXR95395

11. Acylphosphatase (C12:0) (APH120)
   Dodecanoly-phosphate (n-C12:0) + H2O -> Dodecanoate (n-C12:0) + 2 H+ + Phosphate  (cytosol)
   MetaNetX MNXR95876

12. 2-acyl-glycerophospho-ethanolamine acyltransferase (n-C12:0) (2AGPEAT120)
   2-Acyl-sn-glycero-3-phosphoethanolamine (n-C12:0) + ATP + Dodecanoate (n-C12:0) -> AMP + Phosphatidylethanolamine (didodecanoyl, n-C12:0) + Diphosphate  (cytosol)
   Genes: k141_31_20
   MetaNetX MNXR94757

13. 2-acyl-glycerophospho-glycerol acyltransferase (n-C12:0) (2AGPGAT120)
   2-Acyl-sn-glycero-3-phosphoglycerol (n-C12:0) + ATP + Dodecanoate (n-C12:0) -> AMP + Phosphatidylglycerol (didodecanoyl, n-C12:0) + Diphosphate  (cytosol)
   Genes: k141_31_20
   MetaNetX MNXR94771

14. Acyl-(acyl carrier protein):phosphate acyltransferase (C14:1) (ACPPAT141)
   H+ + Phosphate + Cis-tetradec-7-enoyl-[acyl-carrier protein] (n-C14:1) -> Acyl carrier protein + Tetradecanoyl-phosphate (n-C14:1)  (cytosol)
   Genes: k141_99_28
   MetaNetX MNXR95397

15. Acylphosphatase (C14:1) (APH141)
   H2O + Tetradecanoyl-phosphate (n-C14:1) -> 2 H+ + Phosphate + Tetradecenoate (n-C14:1)  (cytosol)
   MetaNetX MNXR95878

16. 2-acyl-glycerophospho-ethanolamine acyltransferase (n-C14:1) (2AGPEAT141)
   2-Acyl-sn-glycero-3-phosphoethanolamine (n-C14:1) + ATP + Tetradecenoate (n-C14:1) -> AMP + Phosphatidylethanolamine (ditetradec-7-enoyl, n-C14:1) + Diphosphate  (cytosol)
   Genes: k141_31_20
   MetaNetX MNXR94759

17. 2-acyl-glycerophospho-glycerol acyltransferase (n-C14:1) (2AGPGAT141)
   2-Acyl-sn-glycero-3-phosphoglycerol (n-C14:1) + ATP + Tetradecenoate (n-C14:1) -> AMP + Phosphatidylglycerol (ditetradec-7-enoyl, n-C14:1) + Diphosphate  (cytosol)
   Genes: k141_31_20
   MetaNetX MNXR94773

18. Acyl-(acyl carrier protein):phosphate acyltransferase (C16:1) (ACPPAT161)
   H+ + Cis-hexadec-9-enoyl-[acyl-carrier protein] (n-C16:1) + Phosphate -> Acyl carrier protein + Hexadecanoyl-phosphate (n-C16:1)  (cytosol)
   Genes: k141_99_28
   MetaNetX MNXR95399

19. Acylphosphatase (C16:1) (APH161)
   H2O + Hexadecanoyl-phosphate (n-C16:1) -> 2 H+ + Hexadecenoate (n-C16:1) + Phosphate  (cytosol)
   MetaNetX MNXR95880

20. 2-acyl-glycerophospho-ethanolamine acyltransferase (n-C16:1) (2AGPEAT161)
   2-Acyl-sn-glycero-3-phosphoethanolamine (n-C16:1) + ATP + Hexadecenoate (n-C16:1) -> AMP + Phosphatidylethanolamine (dihexadec-9enoyl, n-C16:1) + Diphosphate  (cytosol)
   Genes: k141_31_20
   MetaNetX MNXR94761

21. 2-acyl-glycerophospho-glycerol acyltransferase (n-C16:1) (2AGPGAT161)
   2-Acyl-sn-glycero-3-phosphoglycerol (n-C16:1) + ATP + Hexadecenoate (n-C16:1) -> AMP + Phosphatidylglycerol (dihexadec-9-enoyl, n-C16:1) + Diphosphate  (cytosol)
   Genes: k141_31_20
   MetaNetX MNXR94775

22. Diacylglycerol kinase (n-C12:0) (DAGK120)
   1,2-Diacyl-sn-glycerol (didodecanoyl, n-C12:0) + ATP -> ADP + H+ + 1,2-didodecanoyl-sn-glycerol 3-phosphate  (cytosol)
   Genes: k141_111_27 or k141_129_62
   MetaNetX MNXR97091

23. CDP-diacylglycerol synthetase (n-C12:0) (DASYN120), EC 2.7.7.41
   CTP + H+ + 1,2-didodecanoyl-sn-glycerol 3-phosphate -> CDP-1,2-didodecanoylglycerol + Diphosphate  (cytosol)
   Genes: k141_111_50 or k141_76_115
   MetaNetX MNXR97154

24. Phosphatidylglycerol synthase (n-C12:0) (PGSA120), EC 2.7.8.5
   CDP-1,2-didodecanoylglycerol + Glycerol 3-phosphate -> CMP + H+ + Phosphatidylglycerophosphate (didodecanoyl, n-C12:0)  (cytosol)
   MetaNetX MNXR102589

25. Phosphatidylserine syntase (n-C12:0) (PSSA120), EC 2.7.8.8
   CDP-1,2-didodecanoylglycerol + L-Serine -> CMP + H+ + Phosphatidylserine (didodecanoyl, n-C12:0)  (cytosol)
   Genes: k141_77_15
   MetaNetX MNXR103266

26. Phosphatidylserine decarboxylase (n-C12:0) (PSD120), EC 4.1.1.65
   H+ + Phosphatidylserine (didodecanoyl, n-C12:0) -> CO2 + Phosphatidylethanolamine (didodecanoyl, n-C12:0)  (cytosol)
   Genes: k141_77_14
   MetaNetX MNXR103229

27. Diacylglycerol kinase (n-C14:0) (DAGK140)
   1,2-Diacyl-sn-glycerol (ditetradecanoyl, n-C14:0) + ATP -> ADP + H+ + 1,2-ditetradecanoyl-sn-glycerol 3-phosphate  (cytosol)
   Genes: k141_111_27 or k141_129_62
   MetaNetX MNXR97092

28. CDP-diacylglycerol synthetase (n-C14:0) (DASYN140), EC 2.7.7.41
   CTP + H+ + 1,2-ditetradecanoyl-sn-glycerol 3-phosphate -> CDP-1,2-ditetradecanoylglycerol + Diphosphate  (cytosol)
   Genes: k141_111_50 or k141_76_115
   MetaNetX MNXR97155

29. Phosphatidylglycerol synthase (n-C14:0) (PGSA140)
   CDP-1,2-ditetradecanoylglycerol + Glycerol 3-phosphate -> CMP + H+ + Phosphatidylglycerophosphate (ditetradecanoyl, n-C14:0)  (cytosol)
   MetaNetX MNXR102590

30. Diacylglycerol kinase (n-C14:1) (DAGK141)
   1,2-Diacyl-sn-glycerol (ditetradec-7-enoyl, n-C14:1) + ATP -> ADP + H+ + 1,2-ditetradec-7-enoyl-sn-glycerol 3-phosphate  (cytosol)
   Genes: k141_111_27 or k141_129_62
   MetaNetX MNXR97093

31. CDP-diacylglycerol synthetase (n-C14:1) (DASYN141), EC 2.7.7.41
   CTP + H+ + 1,2-ditetradec-7-enoyl-sn-glycerol 3-phosphate -> CDP-1,2-ditetradec-7-enoylglycerol + Diphosphate  (cytosol)
   Genes: k141_111_50
   MetaNetX MNXR97156

32. Phosphatidylglycerol synthase (n-C14:1) (PGSA141)
   CDP-1,2-ditetradec-7-enoylglycerol + Glycerol 3-phosphate -> CMP + H+ + Phosphatidylglycerophosphate (ditetradec-7-enoyl, n-C14:1)  (cytosol)
   MetaNetX MNXR102591

33. Diacylglycerol kinase (n-C16:0) (DAGK160), EC 2.7.1.107
   1,2-Diacyl-sn-glycerol (dihexadecanoyl, n-C16:0) + ATP -> ADP + H+ + 1,2-dihexadecanoyl-sn-glycerol 3-phosphate  (cytosol)
   Genes: k141_111_27 or k141_129_62
   MetaNetX MNXR97094

34. CDP-diacylglycerol synthetase (n-C16:0) (DASYN160), EC 2.7.7.41
   CTP + H+ + 1,2-dihexadecanoyl-sn-glycerol 3-phosphate -> CDP-1,2-dihexadecanoylglycerol + Diphosphate  (cytosol)
   Genes: k141_111_50 or k141_76_115
   MetaNetX MNXR97157

35. Phosphatidylglycerol synthase (n-C16:0) (PGSA160), EC 2.7.8.5
   CDP-1,2-dihexadecanoylglycerol + Glycerol 3-phosphate -> CMP + H+ + Phosphatidylglycerophosphate (dihexadecanoyl, n-C16:0)  (cytosol)
   MetaNetX MNXR102592

36. Diacylglycerol kinase (n-C16:1) (DAGK161)
   1,2-Diacyl-sn-glycerol (dihexadec-9-enoyl, n-C16:1) + ATP -> ADP + H+ + 1,2-dihexadec-9-enoyl-sn-glycerol 3-phosphate  (cytosol)
   Genes: k141_111_27 or k141_129_62
   MetaNetX MNXR97097

37. CDP-diacylglycerol synthetase (n-C16:1) (DASYN161), EC 2.7.7.41
   CTP + H+ + 1,2-dihexadec-9-enoyl-sn-glycerol 3-phosphate -> CDP-1,2-dihexadec-9-enoylglycerol + Diphosphate  (cytosol)
   Genes: k141_111_50 or k141_76_115
   MetaNetX MNXR97159

38. Phosphatidylglycerol synthase (n-C16:1) (PGSA161), EC 2.7.8.5
   CDP-1,2-dihexadec-9-enoylglycerol + Glycerol 3-phosphate -> CMP + H+ + Phosphatidylglycerophosphate (dihexadec-9-enoyl, n-C16:1)  (cytosol)
   MetaNetX MNXR102594

39. Phosphatidylserine syntase (n-C16:1) (PSSA161), EC 2.7.8.8
   CDP-1,2-dihexadec-9-enoylglycerol + L-Serine -> CMP + H+ + Phosphatidylserine (dihexadec-9-enoyl, n-C16:1)  (cytosol)
   Genes: k141_77_15
   MetaNetX MNXR103270

40. Phosphatidylserine decarboxylase (n-C16:1) (PSD161), EC 4.1.1.65
   H+ + Phosphatidylserine (dihexadec-9-enoyl, n-C16:1) -> CO2 + Phosphatidylethanolamine (dihexadec-9enoyl, n-C16:1)  (cytosol)
   Genes: k141_77_14
   MetaNetX MNXR103233

41. Diacylglycerol kinase (n-C18:0) (DAGK180)
   1,2-Diacyl-sn-glycerol (dioctadecanoyl, n-C18:0) + ATP -> ADP + H+ + 1,2-dioctadecanoyl-sn-glycerol 3-phosphate  (cytosol)
   Genes: k141_111_27 or k141_129_62
   MetaNetX MNXR97098

42. CDP-diacylglycerol synthetase (n-C18:0) (DASYN180), EC 2.7.7.41
   CTP + H+ + 1,2-dioctadecanoyl-sn-glycerol 3-phosphate -> CDP-1,2-dioctadecanoylglycerol + Diphosphate  (cytosol)
   Genes: k141_111_50 or k141_76_115
   MetaNetX MNXR97160

43. Phosphatidylglycerol synthase (n-C18:0) (PGSA180), EC 2.7.8.5
   CDP-1,2-dioctadecanoylglycerol + Glycerol 3-phosphate -> CMP + H+ + Phosphatidylglycerophosphate (dioctadecanoyl, n-C18:0)  (cytosol)
   MetaNetX MNXR102595

44. Diacylglycerol kinase (n-C18:1) (DAGK181)
   1,2-Diacyl-sn-glycerol (dioctadec-11-enoyl, n-C18:1) + ATP -> ADP + H+ + 1,2-dioctadec-11-enoyl-sn-glycerol 3-phosphate  (cytosol)
   Genes: k141_111_27 or k141_129_62
   MetaNetX MNXR97100

45. CDP-diacylglycerol synthetase (n-C18:1) (DASYN181), EC 2.7.7.41
   CTP + H+ + 1,2-dioctadec-11-enoyl-sn-glycerol 3-phosphate -> CDP-1,2-dioctadec-11-enoylglycerol + Diphosphate  (cytosol)
   Genes: k141_111_50 or k141_76_115
   MetaNetX MNXR97161

46. Phosphatidylglycerol synthase (n-C18:1) (PGSA181), EC 2.7.8.5
   CDP-1,2-dioctadec-11-enoylglycerol + Glycerol 3-phosphate -> CMP + H+ + Phosphatidylglycerophosphate (dioctadec-11-enoyl, n-C18:1)  (cytosol)
   MetaNetX MNXR102596

47. Lysophospholipase L2 (2-acylglycerophosphotidate, n-C14:1) (LPLIPAL2A141), EC 3.1.1.5
   2-tetradec-7-enoyl-sn-glycerol 3-phosphate + H2O -> Glycerol 3-phosphate + 2 H+ + Tetradecenoate (n-C14:1)  (cytosol)
   MetaNetX MNXR101164

48. Glycerol-3-phosphate acyltransferase (C12:0) (G3PAT120), EC 2.3.1.15
   Dodecanoyl-ACP (n-C12:0ACP) + Glycerol 3-phosphate -> 1-dodecanoyl-sn-glycerol 3-phosphate + Acyl carrier protein  (cytosol)
   Genes: k141_99_28
   MetaNetX MNXR99854

49. 1-tetradecanoyl-sn-glycerol 3-phosphate O-acyltransferase (n-C12:0) (AGPAT120), EC 2.3.1.51
   1-dodecanoyl-sn-glycerol 3-phosphate + Dodecanoyl-ACP (n-C12:0ACP) -> Acyl carrier protein + 1,2-didodecanoyl-sn-glycerol 3-phosphate  (cytosol)
   Genes: k141_54_113
   MetaNetX MNXR95558

50. Glycerol-3-phosphate acyltransferase (C14:1) (G3PAT141), EC 2.3.1.15
   Glycerol 3-phosphate + Cis-tetradec-7-enoyl-[acyl-carrier protein] (n-C14:1) -> 1-tetradec-7-enoyl-sn-glycerol 3-phosphate + Acyl carrier protein  (cytosol)
   Genes: k141_99_28
   MetaNetX MNXR99856

51. 1-tetradec-7-enoyl-sn-glycerol 3-phosphate O-acyltransferase (n-C14:1) (AGPAT141), EC 2.3.1.51
   1-tetradec-7-enoyl-sn-glycerol 3-phosphate + Cis-tetradec-7-enoyl-[acyl-carrier protein] (n-C14:1) -> Acyl carrier protein + 1,2-ditetradec-7-enoyl-sn-glycerol 3-phosphate  (cytosol)
   Genes: k141_54_113
   MetaNetX MNXR95560

52. Glycerol-3-phosphate acyltransferase (C16:1) (G3PAT161), EC 2.3.1.15
   Glycerol 3-phosphate + Cis-hexadec-9-enoyl-[acyl-carrier protein] (n-C16:1) -> 1-hexadec-9-enoyl-sn-glycerol 3-phosphate + Acyl carrier protein  (cytosol)
   Genes: k141_99_28
   MetaNetX MNXR99859

53. 1-hexadec-7-enoyl-sn-glycerol 3-phosphate O-acyltransferase (n-C16:1) (AGPAT161), EC 2.3.1.51
   1-hexadec-9-enoyl-sn-glycerol 3-phosphate + Cis-hexadec-9-enoyl-[acyl-carrier protein] (n-C16:1) -> Acyl carrier protein + 1,2-dihexadec-9-enoyl-sn-glycerol 3-phosphate  (cytosol)
   Genes: k141_54_113
   MetaNetX MNXR95564

54. Glycerol 3 phosphate dehydrogenase  NAD (G3PD1ir), EC 1.1.1.8, 1.1.1.94
   Dihydroxyacetone phosphate + H+ + NADH <-> Glycerol 3-phosphate + NAD+  (cytosol)
   Genes: k141_30_12
   Rhea 11092, 11093; KEGG R00842; MetaNetX MNXR99876

55. Glycerol 3 phosphate dehydrogenase  menaquinone 7 (G3PD4)
   Glycerol 3-phosphate + Menaquinone 7 -> Dihydroxyacetone phosphate + Menaquinol 7  (cytosol)
   Genes: k141_111_92
   MetaNetX MNXR99879

56. Lysophospholipase L2 (2-acylglycerophosphoethanolamine, n-C16:1) (LPLIPAL2E161)
   2-Acyl-sn-glycero-3-phosphoethanolamine (n-C16:1) + H2O -> Sn-Glycero-3-phosphoethanolamine + H+ + Hexadecenoate (n-C16:1)  (cytosol)
   MetaNetX MNXR101187

57. Glycerophosphodiester phosphodiesterase (Glycerophosphoethanolamine) (GPDDA2), EC 3.1.4.2, 3.1.4.46
   Sn-Glycero-3-phosphoethanolamine + H2O -> Ethanolamine + Glycerol 3-phosphate + H+  (cytosol)
   Rhea 29319, 29320; KEGG R01470; MetaNetX MNXR100411

58. Phosphatidylglycerol phosphate phosphatase (periplasm, n-C14:0) (PGPP120pp), EC 3.1.3.27
   H2O + Phosphatidylglycerophosphate (didodecanoyl, n-C12:0) -> Phosphatidylglycerol (didodecanoyl, n-C12:0) + Phosphate  (periplasm)
   MetaNetX MNXR102560

59. Cardiolipin synthase (periplasmic, n-C12:0) (CLPNS120pp)
   2 Phosphatidylglycerol (didodecanoyl, n-C12:0) <-> Cardiolipin (tetradodecanoyl, n-C12:0) + Glycerol  (periplasm)
   Genes: k141_77_69
   MetaNetX MNXR96781

60. Cardiolipin hydrolase (periplasm, n-C12:0) (CLPNH120pp)
   Cardiolipin (tetradodecanoyl, n-C12:0) + H2O -> H+ + 1,2-didodecanoyl-sn-glycerol 3-phosphate + Phosphatidylglycerol (didodecanoyl, n-C12:0)  (periplasm)
   MetaNetX MNXR96774

61. Phosphatidate phosphatase (periplasmic, n-C12:0) (PAPA120pp)
   H2O + 1,2-didodecanoyl-sn-glycerol 3-phosphate -> 1,2-Diacyl-sn-glycerol (didodecanoyl, n-C12:0) + Phosphate  (periplasm)
   MetaNetX MNXR102347

62. Phospholipase A1 (phosphatidylglycerol, n-C12:0) (periplasm) (PLIPA1G120pp)
   H2O + Phosphatidylglycerol (didodecanoyl, n-C12:0) -> 2-Acyl-sn-glycero-3-phosphoglycerol (n-C12:0) + Dodecanoate (n-C12:0) + H+  (periplasm)
   MetaNetX MNXR102981

63. Cardiolipin synthase (periplasmic, n-C14:0) (CLPNS140pp)
   2 Phosphatidylglycerol (ditetradecanoyl, n-C14:0) <-> Cardiolipin (tetratetradecanoyl, n-C14:0) + Glycerol  (periplasm)
   Genes: k141_77_69
   MetaNetX MNXR96782

64. Cardiolipin hydrolase (periplasm, n-C14:0) (CLPNH140pp)
   Cardiolipin (tetratetradecanoyl, n-C14:0) + H2O -> H+ + 1,2-ditetradecanoyl-sn-glycerol 3-phosphate + Phosphatidylglycerol (ditetradecanoyl, n-C14:0)  (periplasm)
   MetaNetX MNXR96775

65. Phosphatidate phosphatase (periplasmic, n-C14:0) (PAPA140pp)
   H2O + 1,2-ditetradecanoyl-sn-glycerol 3-phosphate -> 1,2-Diacyl-sn-glycerol (ditetradecanoyl, n-C14:0) + Phosphate  (periplasm)
   MetaNetX MNXR102348

66. Phospholipase A1 (phosphatidylglycerol, n-C14:0) (periplasm) (PLIPA1G140pp)
   H2O + Phosphatidylglycerol (ditetradecanoyl, n-C14:0) -> 2-Acyl-sn-glycero-3-phosphoglycerol (n-C14:0) + H+ + Tetradecanoate (n-C14:0)  (periplasm)
   MetaNetX MNXR102982

67. Cardiolipin synthase (periplasmic, n-C14:1) (CLPNS141pp)
   2 Phosphatidylglycerol (ditetradec-7-enoyl, n-C14:1) <-> Cardiolipin (tetratetradec-7-enoyl, n-C14:1) + Glycerol  (periplasm)
   Genes: k141_77_69
   MetaNetX MNXR96783

68. Cardiolipin hydrolase (periplasm, n-C14:1) (CLPNH141pp)
   Cardiolipin (tetratetradec-7-enoyl, n-C14:1) + H2O -> H+ + 1,2-ditetradec-7-enoyl-sn-glycerol 3-phosphate + Phosphatidylglycerol (ditetradec-7-enoyl, n-C14:1)  (periplasm)
   MetaNetX MNXR96776

69. Phosphatidate phosphatase (periplasmic, n-C14:1) (PAPA141pp)
   H2O + 1,2-ditetradec-7-enoyl-sn-glycerol 3-phosphate -> 1,2-Diacyl-sn-glycerol (ditetradec-7-enoyl, n-C14:1) + Phosphate  (periplasm)
   MetaNetX MNXR102349

70. Phospholipase A1 (phosphatidate, n-C14:1) (periplasm) (PLIPA1A141pp), EC 3.1.1.32
   H2O + 1,2-ditetradec-7-enoyl-sn-glycerol 3-phosphate -> 2-tetradec-7-enoyl-sn-glycerol 3-phosphate + Tetradecenoate (n-C14:1)  (periplasm)
   MetaNetX MNXR102969

71. Phospholipase A1 (phosphatidylglycerol, n-C14:1) (periplasm) (PLIPA1G141pp)
   H2O + Phosphatidylglycerol (ditetradec-7-enoyl, n-C14:1) -> 2-Acyl-sn-glycero-3-phosphoglycerol (n-C14:1) + H+ + Tetradecenoate (n-C14:1)  (periplasm)
   MetaNetX MNXR102983

72. Cardiolipin synthase (periplasmic, n-C16:0) (CLPNS160pp)
   2 Phosphatidylglycerol (dihexadecanoyl, n-C16:0) <-> Cardiolipin (tetrahexadecanoyl, n-C16:0) + Glycerol  (periplasm)
   Genes: k141_77_69
   MetaNetX MNXR96784

73. Cardiolipin hydrolase (periplasm, n-C16:0) (CLPNH160pp)
   Cardiolipin (tetrahexadecanoyl, n-C16:0) + H2O -> H+ + 1,2-dihexadecanoyl-sn-glycerol 3-phosphate + Phosphatidylglycerol (dihexadecanoyl, n-C16:0)  (periplasm)
   MetaNetX MNXR96777

74. Phosphatidate phosphatase (periplasmic, n-C16:0) (PAPA160pp), EC 3.1.3.4
   H2O + 1,2-dihexadecanoyl-sn-glycerol 3-phosphate -> 1,2-Diacyl-sn-glycerol (dihexadecanoyl, n-C16:0) + Phosphate  (periplasm)
   MetaNetX MNXR102350

75. Phospholipase A1 (phosphatidylglycerol, n-C16:0) (periplasm) (PLIPA1G160pp)
   H2O + Phosphatidylglycerol (dihexadecanoyl, n-C16:0) -> 2-Acyl-sn-glycero-3-phosphoglycerol (n-C16:0) + H+ + Hexadecanoate (n-C16:0)  (periplasm)
   MetaNetX MNXR102984

76. Cardiolipin synthase (periplasmic, n-C16:1) (CLPNS161pp)
   2 Phosphatidylglycerol (dihexadec-9-enoyl, n-C16:1) <-> Cardiolipin (tetrahexadec-9-enoyl, n-C16:1) + Glycerol  (periplasm)
   Genes: k141_77_69
   MetaNetX MNXR96786

77. Cardiolipin hydrolase (periplasm, n-C16:1) (CLPNH161pp)
   Cardiolipin (tetrahexadec-9-enoyl, n-C16:1) + H2O -> H+ + 1,2-dihexadec-9-enoyl-sn-glycerol 3-phosphate + Phosphatidylglycerol (dihexadec-9-enoyl, n-C16:1)  (periplasm)
   MetaNetX MNXR96778

78. Phosphatidate phosphatase (periplasmic, n-C16:1) (PAPA161pp)
   H2O + 1,2-dihexadec-9-enoyl-sn-glycerol 3-phosphate -> 1,2-Diacyl-sn-glycerol (dihexadec-9-enoyl, n-C16:1) + Phosphate  (periplasm)
   MetaNetX MNXR102353

79. Phospholipase A1 (phosphatidylglycerol, n-C16:1) (periplasm) (PLIPA1G161pp)
   H2O + Phosphatidylglycerol (dihexadec-9-enoyl, n-C16:1) -> 2-Acyl-sn-glycero-3-phosphoglycerol (n-C16:1) + H+ + Hexadecenoate (n-C16:1)  (periplasm)
   MetaNetX MNXR102985

80. Cardiolipin synthase (periplasmic, n-C18:0) (CLPNS180pp)
   2 Phosphatidylglycerol (dioctadecanoyl, n-C18:0) <-> Cardiolipin (tetraoctadecanoyl, n-C18:0) + Glycerol  (periplasm)
   Genes: k141_77_69
   MetaNetX MNXR96787

81. Cardiolipin hydrolase (periplasm, n-C18:0) (CLPNH180pp)
   Cardiolipin (tetraoctadecanoyl, n-C18:0) + H2O -> H+ + 1,2-dioctadecanoyl-sn-glycerol 3-phosphate + Phosphatidylglycerol (dioctadecanoyl, n-C18:0)  (periplasm)
   MetaNetX MNXR96779

82. Phosphatidate phosphatase (periplasmic, n-C18:0) (PAPA180pp)
   H2O + 1,2-dioctadecanoyl-sn-glycerol 3-phosphate -> 1,2-Diacyl-sn-glycerol (dioctadecanoyl, n-C18:0) + Phosphate  (periplasm)
   MetaNetX MNXR102354

83. Phospholipase A1 (phosphatidylglycerol, n-C18:0) (periplasm) (PLIPA1G180pp)
   H2O + Phosphatidylglycerol (dioctadecanoyl, n-C18:0) -> 2-Acyl-sn-glycero-3-phosphoglycerol (n-C18:0) + H+ + Octadecanoate (n-C18:0)  (periplasm)
   MetaNetX MNXR102986

84. Cardiolipin synthase (periplasmic, n-C18:1) (CLPNS181pp)
   2 Phosphatidylglycerol (dioctadec-11-enoyl, n-C18:1) <-> Cardiolipin (tetraoctadec-11-enoyl, n-C18:1) + Glycerol  (periplasm)
   Genes: k141_77_69
   MetaNetX MNXR96788

85. Cardiolipin hydrolase (periplasm, n-C18:1) (CLPNH181pp)
   Cardiolipin (tetraoctadec-11-enoyl, n-C18:1) + H2O -> H+ + 1,2-dioctadec-11-enoyl-sn-glycerol 3-phosphate + Phosphatidylglycerol (dioctadec-11-enoyl, n-C18:1)  (periplasm)
   MetaNetX MNXR96780

86. Phosphatidate phosphatase (periplasmic, n-C18:1) (PAPA181pp)
   H2O + 1,2-dioctadec-11-enoyl-sn-glycerol 3-phosphate -> 1,2-Diacyl-sn-glycerol (dioctadec-11-enoyl, n-C18:1) + Phosphate  (periplasm)
   MetaNetX MNXR102356

87. Phospholipase A1 (phosphatidylglycerol, n-C18:1) (periplasm) (PLIPA1G181pp)
   H2O + Phosphatidylglycerol (dioctadec-11-enoyl, n-C18:1) -> 2-Acyl-sn-glycero-3-phosphoglycerol (n-C18:1) + H+ + Octadecenoate (n-C18:1)  (periplasm)
   MetaNetX MNXR102987

88. Phosphatidylglycerol phosphate phosphatase (periplasm, n-C14:0) (PGPP140pp)
   H2O + Phosphatidylglycerophosphate (ditetradecanoyl, n-C14:0) -> Phosphatidylglycerol (ditetradecanoyl, n-C14:0) + Phosphate  (periplasm)
   MetaNetX MNXR102561

89. Phosphatidylglycerol phosphate phosphatase (periplasm, n-C14:1) (PGPP141pp)
   H2O + Phosphatidylglycerophosphate (ditetradec-7-enoyl, n-C14:1) -> Phosphatidylglycerol (ditetradec-7-enoyl, n-C14:1) + Phosphate  (periplasm)
   MetaNetX MNXR102562

90. Phosphatidylglycerol phosphate phosphatase (periplasm, n-C16:0) (PGPP160pp), EC 3.1.3.27
   H2O + Phosphatidylglycerophosphate (dihexadecanoyl, n-C16:0) -> Phosphatidylglycerol (dihexadecanoyl, n-C16:0) + Phosphate  (periplasm)
   MetaNetX MNXR102563

91. Phosphatidylglycerol phosphate phosphatase (periplasm, n-C16:1) (PGPP161pp), EC 3.1.3.27
   H2O + Phosphatidylglycerophosphate (dihexadec-9-enoyl, n-C16:1) -> Phosphatidylglycerol (dihexadec-9-enoyl, n-C16:1) + Phosphate  (periplasm)
   MetaNetX MNXR102565

92. Phosphatidylglycerol phosphate phosphatase (periplasm, n-C18:0) (PGPP180pp), EC 3.1.3.27
   H2O + Phosphatidylglycerophosphate (dioctadecanoyl, n-C18:0) -> Phosphatidylglycerol (dioctadecanoyl, n-C18:0) + Phosphate  (periplasm)
   MetaNetX MNXR102566

93. Phosphatidylglycerol phosphate phosphatase (periplasm, n-C18:1) (PGPP181pp), EC 3.1.3.27
   H2O + Phosphatidylglycerophosphate (dioctadec-11-enoyl, n-C18:1) -> Phosphatidylglycerol (dioctadec-11-enoyl, n-C18:1) + Phosphate  (periplasm)
   MetaNetX MNXR102567

94. Phospholipase A1 (phosphatidylethanolamine, n-C12:0) (periplasm) (PLIPA1E120pp)
   H2O + Phosphatidylethanolamine (didodecanoyl, n-C12:0) -> 2-Acyl-sn-glycero-3-phosphoethanolamine (n-C12:0) + Dodecanoate (n-C12:0) + H+  (periplasm)
   MetaNetX MNXR102974

95. Phospholipase A1 (phosphatidylethanolamine, n-C14:0) (periplasm) (PLIPA1E140pp)
   H2O + Phosphatidylethanolamine (ditetradecanoyl, n-C14:0) -> 2-Acyl-sn-glycero-3-phosphoethanolamine (n-C14:0) + H+ + Tetradecanoate (n-C14:0)  (periplasm)
   MetaNetX MNXR102975

96. Phospholipase A1 (phosphatidylethanolamine, n-C14:1) (periplasm) (PLIPA1E141pp)
   H2O + Phosphatidylethanolamine (ditetradec-7-enoyl, n-C14:1) -> 2-Acyl-sn-glycero-3-phosphoethanolamine (n-C14:1) + H+ + Tetradecenoate (n-C14:1)  (periplasm)
   MetaNetX MNXR102976

97. Phospholipase A1 (phosphatidylethanolamine, n-C16:1) (periplasm) (PLIPA1E161pp)
   H2O + Phosphatidylethanolamine (dihexadec-9enoyl, n-C16:1) -> 2-Acyl-sn-glycero-3-phosphoethanolamine (n-C16:1) + H+ + Hexadecenoate (n-C16:1)  (periplasm)
   MetaNetX MNXR102978

98. Phospholipase A1 (phosphatidylethanolamine, n-C18:1) (periplasm) (PLIPA1E181pp)
   H2O + Phosphatidylethanolamine (dioctadec-11-enoyl, n-C18:1) -> 2-Acyl-sn-glycero-3-phosphoethanolamine (n-C18:1) + H+ + Octadecenoate (n-C18:1)  (periplasm)
   MetaNetX MNXR102980

99. Phospholipase A2 (phosphatidylethanolamine, n-C12:0) (periplasm) (PLIPA2E120pp)
   H2O + Phosphatidylethanolamine (didodecanoyl, n-C12:0) -> 1-Acyl-sn-glycero-3-phosphoethanolamine (n-C12:0) + Dodecanoate (n-C12:0) + H+  (periplasm)
   MetaNetX MNXR102996

100. Lysophospholipase L1 (2-acylglycerophosphoethanolamine, n-C12:0) (periplasm) (LPLIPAL1E120pp)
   1-Acyl-sn-glycero-3-phosphoethanolamine (n-C12:0) + H2O -> Dodecanoate (n-C12:0) + Sn-Glycero-3-phosphoethanolamine + H+  (periplasm)
   MetaNetX MNXR101148

Genes: k141_31_20, k141_99_28, k141_54_113, k141_77_69, k141_111_27, k141_129_62, k141_111_50, k141_76_115, k141_30_12, k141_111_92, k141_77_14, k141_77_15